One subsystem of 1410621.0 (lanl/friendlyNets), a genome-scale metabolic model of Lachnospiraceae bacterium AD3010: 11 reactions and 13 genes.
The model file names no subsystems; reactions are grouped by the subsystem or pathway that their identifiers have in BiGG, VMH, KEGG or MetaCyc, so a group may be only a fragment of its pathway.

1. GTP:alpha-D-mannose-1-phosphate guanylyltransferase, EC 2.7.7.13
   GTP + D-Mannose1-phosphate => PPi + GDP-mannose  (cytosol)
   Genes: MCX4269595.1 or MCX4267106.1 or MCX4268990.1

2. GDP-mannose 4,6-hydro-lyase (GDP-4-dehydro-6-deoxy-D-mannose-forming), EC 4.2.1.47
   GDP-mannose => H2O + GDP-4-dehydro-D-rhamnose  (cytosol)
   Genes: MCX4267095.1 or MCX4268992.1 or MCX4269594.1 or MCX4268991.1 or MCX4269589.1

3. ATP:D-fructose-1-phosphate 6-phosphotransferase, EC 2.7.1.56
   ATP + D-fructose-1-phosphate => ADP + H+ + D-fructose-1,6-bisphosphate  (cytosol)
   Genes: MCX4269547.1

4. D-Fructose 1-phosphate D-glyceraldehyde-3-phosphate-lyase, EC 4.1.2.13
   D-fructose-1-phosphate <=> D-Glyceraldehyde + Glycerone-phosphate  (cytosol)
   Genes: MCX4269884.1 or MCX4267507.1

5. GDP:D-mannose-1-phosphate guanylyltransferase, EC 2.7.7.22
   GDP + D-Mannose1-phosphate => Phosphate + GDP-mannose  (cytosol)
   Genes: MCX4269595.1 or MCX4267106.1 or MCX4268990.1

6. L-Rhamnose ketol-isomerase, EC 5.3.1.14
   L-Rhamnose <=> L-Rhamnulose  (cytosol)
   Genes: MCX4269949.1

7. ATP:L-rhamnulose 1-phosphotransferase, EC 2.7.1.5
   L-Rhamnulose + ATP => L-Rhamnulose 1-phosphate + ADP + H+  (cytosol)
   Genes: MCX4269948.1

8. L-Rhamnose ketol-isomerase, EC 5.3.1.14
   beta-L-Rhamnose <=> L-Rhamnulose  (cytosol)
   Genes: MCX4269949.1

9. L-Rhamnose ketol-isomerase, EC 5.3.1.14
   alpha-L-Rhamnose <=> L-Rhamnulose  (cytosol)
   Genes: MCX4269949.1

10. D-mannose-6-phosphate aldose-ketose-isomerase, EC 5.3.1.8
   D-mannose-6-phosphate => 6-O-phosphonato-beta-D-fructofuranose  (cytosol)

11. D-Mannitol-1-phosphate:NAD+ 5-oxidoreductase, EC 1.1.1.140
   NAD + D-mannitol-1-phosphate => NADH + H+ + 6-O-phosphonato-beta-D-fructofuranose  (cytosol)

Subsystem: Fructose and mannose metabolism